Thiamine metabolism in Gardnerella vaginalis
Subsystem of 2702.507 (emmamglass/bacterialvaginosis_interactions), a genome-scale metabolic model of Gardnerella vaginalis. It holds 6 reactions and 4 genes.
The model file names no subsystems; reactions are grouped by the subsystem or pathway that their identifiers have in BiGG, VMH, KEGG or MetaCyc, so a group may be only a fragment of its pathway.
Identifiers like gvh:HMPREF9231_0090 are KEGG genes, often of other species, which seem to stand in for this genome's matching genes.

reaction | equation | compartment | EC | gene rule | PMID
Hydroxyethylthiazole Kinase | 4-Methyl-5--2-hydroxyethyl-thiazole + ATP <=> 4-Methyl-5--2-phosphoethyl-thiazole + ADP + H+ | cytosol | 2.7.1.50 | gvh:HMPREF9231_0090 | -
Hydroxymethylpyrimidine Kinase (Phosphorylating) | Toxopyrimidine + ATP <=> ADP + H+ + 4-Amino-5-phosphomethyl-2-methylpyrimidine | cytosol | 2.7.1.49 | gvg:HMPREF0421_20209 | -
Hydroxymethylpyrimidine Phosphokinase | 4-Amino-5-phosphomethyl-2-methylpyrimidine + ATP <=> 4-Amino-2-methyl-5-diphosphomethylpyrimidine + ADP | cytosol | 2.7.4.7 | gvg:HMPREF0421_20209 | -
Rxnqt-4191.D | Thiamine phosphate + H2O => Thiamin + Phosphate + H+ | cytosol | 3.1.3.-, 3.1.3.100, 3.1.3.2 | psuu:Psuf_007680 | -
Thiamine Pyrophosphokinase | ATP + Thiamin <=> AMP + TPP + H+ | cytosol | 2.7.6.2 | gvg:HMPREF0421_21167 | -
Thiamin Diphosphate Phosphohydrolase | TPP + H2O <=> Phosphate + H+ + Thiamine phosphate | cytosol | 3.6.1.15 | psuu:Psuf_007680 | -